The Consensus Genome-Scale Metabolic Model of Yeast (hongzhonglu/digital_cell_course): Histidine metabolism
Organism: an organism or community that the file does not name
20 reactions and 13 genes.

- 3-aminopropanal + H2O + NAD → beta-alanine + 2 H+ + NADH in the cytoplasm. aldehyde dehydrogenase (3-aminopropanal, NAD) (EC 1.2.1.3), encoded by COBRAProtein937 [HFD1] or COBRAProtein687 [ALD3] or COBRAProtein688 [ALD2]. PMID 12586697.
- acetaldehyde + H2O + NADP(+) → acetate + 2 H+ + NADPH in the cytoplasm. aldehyde dehydrogenase (acetaldehyde, NADP) (EC 1.2.1.4), encoded by COBRAProtein849 [ALD6]. PMID 15256563.
- acetaldehyde + H2O + NAD → acetate + 2 H+ + NADH in the mitochondrion. aldehyde dehydrogenase (acetylaldehyde, NAD) (EC 1.2.1.5), encoded by COBRAProtein837 [ALD4]. PMID 15256563.
- acetaldehyde + H2O + NADP(+) → acetate + 2 H+ + NADPH in the mitochondrion. aldehyde dehydrogenase (acetylaldehyde, NADP) (EC 1.2.1.5), encoded by COBRAProtein274 [ALD5] or COBRAProtein837 [ALD4]. PMID 15256563.
- H2O + indol-3-ylacetaldehyde + NAD → 2 H+ + indole-3-acetate + NADH in the mitochondrion. aldehyde dehydrogenase (indole-3-acetaldehyde, NAD) (EC 1.2.1.5), encoded by COBRAProtein837 [ALD4].
- H2O + indol-3-ylacetaldehyde + NADP(+) → 2 H+ + indole-3-acetate + NADPH in the cytoplasm. aldehyde dehydrogenase (indole-3-acetaldehyde, NADP) (EC 1.2.1.4), encoded by COBRAProtein849 [ALD6].
- H2O + indol-3-ylacetaldehyde + NADP(+) → 2 H+ + indole-3-acetate + NADPH in the mitochondrion. aldehyde dehydrogenase (indole-3-acetaldehyde, NADP) (EC 1.2.1.5), encoded by COBRAProtein274 [ALD5] or COBRAProtein837 [ALD4]. PMID 9675847.
- H2O + NAD + phenylacetaldehyde → 2 H+ + NADH + phenylacetic acid in the cytoplasm. aldehyde dehydrogenase (phenylacetaldehyde, NAD) (EC 1.2.1.3), encoded by COBRAProtein687 [ALD3] or COBRAProtein688 [ALD2]. PMID 8801420.
- 4-aminobutanal + H2O + NAD → gamma-aminobutyrate + 2 H+ + NADH in the mitochondrion. Aminobutyraldehyde dehydrogenase (EC 1.2.1.5), encoded by COBRAProtein837 [ALD4].
- ATP + PRPP → 5-phosphoribosyl-ATP + diphosphate in the cytoplasm. ATP phosphoribosyltransferase (EC 2.4.2.17), encoded by COBRAProtein265 [HIS1].
- 5-phosphoribosyl-ATP + H2O → 1-(5-phosphoribosyl)-5'-AMP + diphosphate + H+ in the cytoplasm. phosphoribosyl-ATP pyrophosphatase (EC 1.1.1.23, 3.5.4.19, 3.6.1.31), encoded by COBRAProtein101 [HIS4].
- 1-(5-phosphoribosyl)-5'-AMP + H2O → 1-(5-phospho-D-ribosyl)-5-[(5-phospho-D-ribosylamino)methylideneamino]imidazole-4-carboxamide in the cytoplasm. phosphoribosyl-AMP cyclohydrolase (EC 1.1.1.23, 3.5.4.19, 3.6.1.31), encoded by COBRAProtein101 [HIS4]. PMID 7049842.
- 1-(5-phospho-D-ribosyl)-5-[(5-phospho-D-ribosylamino)methylideneamino]imidazole-4-carboxamide → 5-[(5-phospho-1-deoxy-D-ribulos-1-ylamino)methylideneamino]-1-(5-phospho-D-ribosyl)imidazole-4-carboxamide in the cytoplasm. 1-(5-phosphoribosyl)-5-[(5-phosphoribosylamino)methylideneamino)imidazole-4-carboxamide isomerase (EC 5.3.1.16), encoded by COBRAProtein434 [HIS6].
- 5-[(5-phospho-1-deoxy-D-ribulos-1-ylamino)methylideneamino]-1-(5-phospho-D-ribosyl)imidazole-4-carboxamide + L-glutamine → AICAR + D-erythro-1-(imidazol-4-yl)glycerol 3-phosphate + H+ + L-glutamate in the cytoplasm. Imidazole-glycerol-3-phosphate synthase (EC 2.4.2.-, 4.1.3.-), encoded by COBRAProtein85 [HIS7].
- D-erythro-1-(imidazol-4-yl)glycerol 3-phosphate → 3-(imidazol-4-yl)-2-oxopropyl dihydrogen phosphate + H2O in the cytoplasm. imidazoleglycerol-phosphate dehydratase (EC 4.2.1.19), encoded by COBRAProtein817 [HIS3].
- 3-(imidazol-4-yl)-2-oxopropyl dihydrogen phosphate + L-glutamate → 2-oxoglutarate + L-histidinol phosphate in the cytoplasm. histidinol-phosphate transaminase (EC 2.6.1.9), encoded by COBRAProtein444 [HIS5].
- H2O + L-histidinol phosphate → L-histidinol + phosphate in the cytoplasm. histidinol-phosphatase (EC 3.1.3.15), encoded by COBRAProtein298 [HIS2].
- H2O + L-histidinol + 2 NAD → 3 H+ + L-histidine + 2 NADH in the cytoplasm. histidinol dehydrogenase (EC 1.1.1.23, 3.5.4.19, 3.6.1.31), encoded by COBRAProtein101 [HIS4].
- acetaldehyde + H2O + NAD → acetate + H+ + NADH in the cytoplasm. acetaldehyde dehydrogenase (EC 1.2.1.3), encoded by COBRAProtein937 [HFD1] or COBRAProtein688 [ALD2] or COBRAProtein274 [ALD5] or COBRAProtein837 [ALD4].
- raffinose → D-fructose + melibiose in the extracellular. raffinose invertase (EC 5.3.1.16), encoded by COBRAProtein434 [HIS6]. PMID 4967422.